Path2Models BMID000000142715: Valine, leucine and isoleucine degradation
Organism: Desulfitobacterium dehalogenans (strain ATCC 51507 / DSM 9161 / JW/IU-DC1)
13 reactions and 14 genes.
The model assigns no subsystems; reactions are grouped by the KEGG pathway of their KEGG reaction, so a group may be only a fragment of its pathway. Arrows are two-way because the pipeline did not curate directions.

- CoA + acetoacetyl-CoA(4-) <=> 2 acetyl-CoA(4-) in the intracellular. Acetyl-CoA:acetyl-CoA C-acetyltransferase (EC 2.3.1.16, 2.3.1.9), encoded by Desde_0524 or Desde_0528 or Desde_2308 or Desde_2981 or Desde_3604.
- succinyl-CoA(5-) <=> (R)-methylmalonyl-CoA(5-) in the intracellular. (R)-Methylmalonyl-CoA CoA-carbonylmutase (EC 5.4.99.2), encoded by Desde_3606 or Desde_3607.
- H(+) + (S)-methylmalonyl-CoA(5-) + ADP + phosphate <=> ATP + bicarbonate + propionyl-CoA(4-) in the intracellular. Propanoyl-CoA:carbon-dioxide ligase (ADP-forming) (EC 6.4.1.3), encoded by Desde_0788.
- H2O + L-isoleucine zwitterion + dioxygen <=> NH4(+) + hydrogen peroxide + (S)-3-methyl-2-oxovalerate in the intracellular. L-Isoleucine:oxygen oxidoreductase (deaminating) (EC 1.4.3.2), encoded by Desde_1972.
- 2-oxoglutarate + L-isoleucine zwitterion <=> (S)-3-methyl-2-oxovalerate + L-glutamate in the intracellular. L-Isoleucine:2-oxoglutarate aminotransferase (EC 2.6.1.42, 2.6.1.67), encoded by Desde_1972.
- 2 H(+) + (S)-3-methyl-2-oxovalerate + Thiamine diphosphate <=> CO(2) + 2-Methyl-1-hydroxybutyl-TPP in the intracellular. R07603 (EC 1.2.4.4), encoded by Desde_3461.
- H(+) + [Dihydrolipoyllysine-residue (2-methylpropanoyl)transferase] S-(2-methylbutanoyl)dihydrolipoyllysine + Thiamine diphosphate <=> 2-Methyl-1-hydroxybutyl-TPP + Enzyme N6-(lipoyl)lysine in the intracellular. R07604 (EC 1.2.4.4), encoded by Desde_3461.
- H(+) + NADH(2-) + Enzyme N6-(lipoyl)lysine <=> dihydrolipoylprotein + NAD(+) in the intracellular. enzyme N6-(dihydrolipoyl)lysine:NAD+ oxidoreductase (EC 1.8.1.4), encoded by Desde_3461 or Desde_2138 or Desde_2139 or Desde_2140 or Desde_2141.
- dihydrolipoylprotein + 2-methylbutanoyl-CoA <=> CoA + [Dihydrolipoyllysine-residue (2-methylpropanoyl)transferase] S-(2-methylbutanoyl)dihydrolipoyllysine in the intracellular. (S)-2-methylbutanoyl-CoA:enzyme N6-(dihydrolipoyl)lysine S-(2-methylbutanoyl)transferase (EC 2.3.1.168), encoded by Desde_3461.
- H(+) + NADH(2-) + NH4(+) + 4-methyl-2-oxopentanoate <=> L-leucine zwitterion + H2O + NAD(+) in the intracellular. L-leucine:NAD+ oxidoreductase (deaminating) (EC 1.4.1.9), encoded by Desde_1972.
- 4-methyl-2-oxopentanoate + L-glutamate <=> L-leucine zwitterion + 2-oxoglutarate in the intracellular. L-Leucine:2-oxoglutarate aminotransferase (EC 2.6.1.42, 2.6.1.6, 2.6.1.67), encoded by Desde_1972.
- 3-methyl-2-oxobutanoate + L-glutamate <=> L-valine zwitterion + 2-oxoglutarate in the intracellular. L-Valine:2-oxoglutarate aminotransferase (EC 2.6.1.42, 2.6.1.6), encoded by Desde_1972.
- H(+) + NADH(2-) + NH4(+) + 3-methyl-2-oxobutanoate <=> L-valine zwitterion + H2O + NAD(+) in the intracellular. L-Valine:NAD+ oxidoreductase(deaminating) (EC 1.4.1.23, 1.4.1.9), encoded by Desde_1972.